Pathway: Metabolic pathways - Pseudomonas silesiensis (part 10 of 11)
KEGG pathway psil01100
Organism: Pseudomonas silesiensis (Prokaryotes > Bacteria > other Gammaproteobacteria > Pseudomonas)
Derived from the reference map by orthology, which does not show that the pathway is active here.

Further reactions
- Naphthalene-1,2-diol <=> 1-Hydroxy-2-naphthoate. 1-Hydroxy-2-naphthoate + NADH + H+ + Oxygen <=> Naphthalene-1,2-diol + CO2 + NAD+ + H2O (R05632, EC 1.14.13.1). Catalysed by salicylate hydroxylase: PMA3_14235.
- Salicylate <=> Catechol. Salicylate + Oxygen + NADH + H+ <=> Catechol + CO2 + NAD+ + H2O (R00818, EC 1.14.13.1). Catalysed by salicylate hydroxylase: PMA3_14235.
- (S)-Allantoin <=> (R)(-)-Allantoin (R03925, EC 5.1.99.3). Catalysed by allantoin racemase: PMA3_20530.
- (S)-Ureidoglycolate <=> Urea. (S)-Ureidoglycolate <=> Glyoxylate + Urea (R00776, EC 4.3.2.3). Catalysed by ureidoglycolate lyase: PMA3_07800.
- Urea <=> Urea-1-carboxylate. ATP + Urea + HCO3- <=> ADP + Orthophosphate + Urea-1-carboxylate (R00774, EC 6.3.4.6). Catalysed by urea/guanidine carboxylase: PMA3_22620.
- Urea-1-carboxylate <=> CO2. Urea-1-carboxylate + H2O <=> 2 CO2 + 2 Ammonia (R00005, EC 3.5.1.54). Catalysed by allophanate hydrolase: PMA3_22625.
- Urea <=> HCO3-. Urea + 2 H2O <=> HCO3- + 2 Ammonia (R13420, EC 3.5.1.5). Catalysed by urease subunit alpha: ureC (PMA3_02385); urease subunit beta: ureB (PMA3_02390); urease subunit gamma: ureA (PMA3_02405).
- HCO3- <=> CO2. HCO3- + H+ <=> CO2 + H2O (R10092, EC 4.2.1.1). Catalysed by carbonic anhydrase: PMA3_00125, PMA3_03675, PMA3_09250, PMA3_12900.
- alpha-Maltose 1-phosphate <=> Amylose. alpha-Maltose 1-phosphate + Amylose(n) <=> Orthophosphate + Amylose(n+2) (R09994, EC 2.4.99.16). Catalysed by starch synthase (maltosyl-transferring): PMA3_14965.
- Starch <=> Dextrin. Starch <=> Dextrin + Maltose (R02112, EC 3.2.1.1). Catalysed by maltose alpha-D-glucosyltransferase / alpha-amylase: PMA3_14960.
- Maltodextrin <=> Maltose. Maltodextrin + H2O <=> Maltose (R11262, EC 3.2.1.1). Catalysed by maltose alpha-D-glucosyltransferase / alpha-amylase: PMA3_14960.
- Maltose <=> alpha,alpha-Trehalose (R01557, EC 5.4.99.16). Catalysed by maltose alpha-D-glucosyltransferase / alpha-amylase: PMA3_14960.
- Maltose <=> D-Glucose. Amylose + n D-Glucose <=> n Maltose (R05196, EC 2.4.1.25). Catalysed by 4-alpha-glucanotransferase: PMA3_14895.
- S-Adenosyl-L-homocysteine <=> S-Inosyl-L-homocysteine. S-Adenosyl-L-homocysteine + H2O <=> S-Inosyl-L-homocysteine + Ammonia (R00193, EC 3.5.4.28). Catalysed by 5-methylthioadenosine/S-adenosylhomocysteine deaminase: PMA3_20965.
- Tetrahydrobiopterin <=> 4a-Hydroxytetrahydrobiopterin. L-Phenylalanine + Tetrahydrobiopterin + Oxygen <=> L-Tyrosine + 4a-Hydroxytetrahydrobiopterin (R07211, EC 1.14.16.1). Catalysed by phenylalanine-4-hydroxylase: phhA.
- 4a-Hydroxytetrahydrobiopterin <=> Dihydrobiopterin. 4a-Hydroxytetrahydrobiopterin <=> Dihydrobiopterin + H2O (R04734, EC 4.2.1.96). Catalysed by 4a-hydroxytetrahydrobiopterin dehydratase: phhB (PMA3_21810).
- Tetrahydrobiopterin <=> 7,8-Dihydrobiopterin. Tetrahydrobiopterin + NADP+ <=> 7,8-Dihydrobiopterin + NADPH + H+ (R11765, EC 1.5.1.3). Catalysed by dihydrofolate reductase: PMA3_28660.
- L-Ornithine <=> L-Proline. L-Ornithine <=> L-Proline + Ammonia (R00671, EC 4.3.1.12). Catalysed by ornithine cyclodeaminase: PMA3_14245.
- O-Acetyl-L-serine <=> S-Sulfo-L-cysteine. O-Acetyl-L-serine + Thiosulfate <=> S-Sulfo-L-cysteine + Acetate (R03132, EC 2.5.1.144). Catalysed by S-sulfo-L-cysteine synthase (O-acetyl-L-serine-dependent): PMA3_05940.
- Naringenin <=> Naringenin 7-O-beta-D-glucoside. Naringenin 7-O-beta-D-glucoside + H2O <=> Naringenin + beta-D-Glucose (R13081, EC 3.2.1.21). Catalysed by beta-glucosidase: PMA3_05535, PMA3_22840.
- Tyramine <=> 4-Hydroxyphenylacetaldehyde. Tyramine + H2O + Oxygen <=> 4-Hydroxyphenylacetaldehyde + Ammonia + Hydrogen peroxide (R02382, EC 1.4.3.4). Catalysed by monoamine oxidase: PMA3_28285.
- (S)-4-Hydroxymandelonitrile <=> Dhurrin. Dhurrin + H2O <=> (S)-4-Hydroxymandelonitrile + beta-D-Glucose (R10035, EC 3.2.1.21). Catalysed by beta-glucosidase: PMA3_05535, PMA3_22840.
- Reduced FMN <=> FMN. Reduced FMN + NADP+ <=> FMN + NADPH + H+ (R05706, EC 1.5.1.38). Catalysed by FMN reductase: PMA3_28915.
- Reduced FMN <=> Dimethylbenzimidazole. Reduced FMN + Oxygen <=> Dimethylbenzimidazole + D-Erythrose 4-phosphate + H2O (R09083, EC 1.13.11.79). Catalysed by 5,6-dimethylbenzimidazole synthase: PMA3_21100.
- Reduced FMN <=> Prenylated FMNH2. Dimethylallyl phosphate + Reduced FMN <=> Prenylated FMNH2 + Orthophosphate (R11225, EC 2.5.1.129). Catalysed by flavin prenyltransferase: PMA3_09825, PMA3_26665.
- Methylamine <=> Formaldehyde. Methylamine + H2O + 2 Amicyanin <=> Formaldehyde + Ammonia + 2 Reduced amicyanin + 2 H+ (R00606, EC 1.4.9.1). Catalysed by quinohemoprotein amine dehydrogenase: PMA3_20245.
- Formaldehyde <=> Formate. Formaldehyde + NAD+ + H2O <=> Formate + NADH + H+ (R00604, EC 1.2.1.46). Catalysed by glutathione-independent formaldehyde dehydrogenase: PMA3_27915.
- Formaldehyde <=> S-(Hydroxymethyl)glutathione. Glutathione + Formaldehyde <=> S-(Hydroxymethyl)glutathione (R06982, EC 4.4.1.22). Catalysed by S-(hydroxymethyl)glutathione synthase: PMA3_14295.
- S-(Hydroxymethyl)glutathione <=> S-Formylglutathione. S-(Hydroxymethyl)glutathione + NAD+ <=> S-Formylglutathione + NADH + H+ (R06983, EC 1.1.1.284). Catalysed by S-(hydroxymethyl)glutathione dehydrogenase / alcohol dehydrogenase: PMA3_04940, PMA3_19130.
- S-Formylglutathione <=> Formate. S-Formylglutathione + H2O <=> Formate + Glutathione (R00527, EC 3.1.2.12). Catalysed by S-formylglutathione hydrolase: PMA3_04945.
- Methylamine <=> N-Methyl-L-glutamate. Methylamine + L-Glutamate <=> Ammonia + N-Methyl-L-glutamate (R01586, EC 2.1.1.21). Catalysed by methylamine---glutamate N-methyltransferase subunit A: PMA3_11090; methylamine---glutamate N-methyltransferase subunit B: PMA3_11095; methylamine---glutamate N-methyltransferase subunit C: PMA3_11100.
- Trimethylamine N-oxide <=> Dimethylamine. Trimethylamine N-oxide <=> Dimethylamine + Formaldehyde (R02512, EC 4.1.2.32). Catalysed by trimethylamine-oxide aldolase: PMA3_11120.
- Trimethylamine <=> Trimethylamine N-oxide. Trimethylamine + NADPH + H+ + Oxygen <=> Trimethylamine N-oxide + NADP+ + H2O (R05623, EC 1.14.13.148). Catalysed by trimethylamine monooxygenase: PMA3_11125.
- D-Galacturonate <=> D-Galactaro-1,5-lactone. D-Galacturonate + NAD+ <=> D-Galactaro-1,5-lactone + NADH + H+ (R10841, EC 1.1.1.203). Catalysed by uronate dehydrogenase: PMA3_15595.
- Methyl acetate <=> Acetate. Methyl acetate + H2O <=> Acetate + Methanol (R10705, EC 3.1.1.114). Catalysed by methyl acetate hydrolase: PMA3_10635.
- Molybdoenzyme molybdenum cofactor <=> Guanylyl molybdenum cofactor. Molybdoenzyme molybdenum cofactor + GTP <=> Guanylyl molybdenum cofactor + Diphosphate (R11581, EC 2.7.7.77). Catalysed by molybdenum cofactor guanylyltransferase: PMA3_07165.
- Molybdoenzyme molybdenum cofactor <=> Cytidylyl molybdenum cofactor. Molybdoenzyme molybdenum cofactor + CTP <=> Cytidylyl molybdenum cofactor + Diphosphate (R11582, EC 2.7.7.76). Catalysed by molybdenum cofactor cytidylyltransferase: PMA3_06200.
- Dopamine <=> 3,4-Dihydroxyphenylacetaldehyde. Dopamine + H2O + Oxygen <=> 3,4-Dihydroxyphenylacetaldehyde + Ammonia + Hydrogen peroxide (R04300, EC 1.4.3.4). Catalysed by monoamine oxidase: PMA3_28285.
- 3-Methoxytyramine <=> 3-Methoxy-4-hydroxyphenylacetaldehyde. 3-Methoxytyramine + H2O + Oxygen <=> 3-Methoxy-4-hydroxyphenylacetaldehyde + Hydrogen peroxide + Ammonia (R04890, EC 1.4.3.4). Catalysed by monoamine oxidase: PMA3_28285.
- 5-Oxoproline <=> L-Glutamate. ATP + 5-Oxoproline + 2 H2O <=> ADP + Orthophosphate + L-Glutamate (R00251, EC 3.5.2.9). Catalysed by 5-oxoprolinase (ATP-hydrolysing) subunit A: PMA3_18520; 5-oxoprolinase (ATP-hydrolysing) subunit B: PMA3_22270; 5-oxoprolinase (ATP-hydrolysing) subunit C: PMA3_22265.
- Propanoate <=> Propanoyl-CoA. ATP + Propanoate + CoA <=> AMP + Diphosphate + Propanoyl-CoA (R00925, EC 6.2.1.1). Catalysed by acetyl-CoA synthetase: PMA3_03440, PMA3_05585, PMA3_14845, PMA3_18735.
- Propanoate <=> Propanoyl phosphate. ATP + Propanoate <=> ADP + Propanoyl phosphate (R01353, EC 2.7.2.1). Catalysed by acetate kinase: PMA3_12455.
- myo-Inositol 4-phosphate <=> myo-Inositol. myo-Inositol 4-phosphate + H2O <=> myo-Inositol + Orthophosphate (R01186, EC 3.1.3.25). Catalysed by myo-inositol-1(or 4)-monophosphatase: PMA3_24270.
- Agmatine <=> N-Carbamoylputrescine. Agmatine + H2O <=> N-Carbamoylputrescine + Ammonia (R01416, EC 3.5.3.12). Catalysed by agmatine deiminase: PMA3_00930.
- N-Carbamoylputrescine <=> Putrescine. N-Carbamoylputrescine + H2O <=> Putrescine + CO2 + Ammonia (R01152, EC 3.5.1.53). Catalysed by N-carbamoylputrescine amidase: PMA3_00925, PMA3_04005.
- 4-Aminobutyraldehyde <=> 4-Aminobutanoate. 4-Aminobutyraldehyde + NADP+ + H2O <=> 4-Aminobutanoate + NADPH + H+ (R01986, EC 1.2.1.3). Catalysed by aldehyde dehydrogenase (NAD+): PMA3_26270.
- 4-Aminobutyraldehyde <=> 4-Aminobutanoate. 4-Aminobutyraldehyde + NAD+ + H2O <=> 4-Aminobutanoate + NADH + H+ (R02549, EC 1.2.1.19, 1.2.1.3, 1.2.1.-). Catalysed by aldehyde dehydrogenase (NAD+): PMA3_26270; aminobutyraldehyde dehydrogenase: PMA3_04540; 4-guanidinobutyraldehyde dehydrogenase / NAD-dependent aldehyde dehydrogenase: PMA3_16500, PMA3_26340, PMA3_29440.
- Putrescine <=> 4-Aminobutyraldehyde. Putrescine + Pyruvate <=> 4-Aminobutyraldehyde + L-Alanine (R08714, EC 2.6.1.113). Catalysed by putrescine---pyruvate transaminase: PMA3_02835, PMA3_28865.
- Carboxyspermidine <=> Spermidine. Carboxyspermidine <=> Spermidine + CO2 (R09081, EC 4.1.1.96). Catalysed by carboxynorspermidine decarboxylase: PMA3_12700.
- L-Noradrenaline <=> 3,4-Dihydroxymandelaldehyde. L-Noradrenaline + H2O + Oxygen <=> 3,4-Dihydroxymandelaldehyde + Ammonia + Hydrogen peroxide (R02532, EC 1.4.3.4). Catalysed by monoamine oxidase: PMA3_28285.
- 3,4-Dihydroxymandelaldehyde <=> L-Adrenaline. L-Adrenaline + H2O + Oxygen <=> 3,4-Dihydroxymandelaldehyde + Methylamine + Hydrogen peroxide (R02919, EC 1.4.3.4). Catalysed by monoamine oxidase: PMA3_28285.
- L-Metanephrine <=> 3-Methoxy-4-hydroxyphenylglycolaldehyde. L-Metanephrine + H2O + Oxygen <=> 3-Methoxy-4-hydroxyphenylglycolaldehyde + Hydrogen peroxide + Methylamine (R04894, EC 1.4.3.4). Catalysed by monoamine oxidase: PMA3_28285.
- 3,4-Dihydroxymandelaldehyde <=> 3,4-Dihydroxyphenylethyleneglycol. 3,4-Dihydroxyphenylethyleneglycol + NAD+ <=> 3,4-Dihydroxymandelaldehyde + NADH + H+ (R04880, EC 1.1.1.1). Catalysed by S-(hydroxymethyl)glutathione dehydrogenase / alcohol dehydrogenase: PMA3_04940, PMA3_19130; alcohol dehydrogenase: PMA3_19175, PMA3_22770.
- L-Normetanephrine <=> 3-Methoxy-4-hydroxyphenylglycolaldehyde. L-Normetanephrine + H2O + Oxygen <=> 3-Methoxy-4-hydroxyphenylglycolaldehyde + Ammonia + Hydrogen peroxide (R04893, EC 1.4.3.4). Catalysed by monoamine oxidase: PMA3_28285.
- Creatine <=> Sarcosine. Creatine + H2O <=> Sarcosine + Urea (R01566, EC 3.5.3.3). Catalysed by creatinase: PMA3_12795.
- Creatinine <=> Creatine. Creatinine + H2O <=> Creatine (R01884, EC 3.5.2.10). Catalysed by creatinine amidohydrolase: PMA3_14020.
- Creatinine <=> N-Methylhydantoin. Creatinine + H2O <=> N-Methylhydantoin + Ammonia (R02922, EC 3.5.4.21). Catalysed by cytosine/creatinine deaminase: PMA3_19970.
- L-Glutamate 5-semialdehyde <=> L-Glutamate. L-Glutamate 5-semialdehyde + NAD+ + H2O <=> L-Glutamate + NADH + H+ (R00245, EC 1.2.1.88). Catalysed by RHH-type transcriptional regulator, proline utilization regulon repressor / proline dehydrogenase / delta 1-pyrroline-5-carboxylate dehydrogenase: putA.
- 3'-Phosphoadenylyl sulfate <=> Adenylyl sulfate. 3'-Phosphoadenylyl sulfate + H2O <=> Adenylyl sulfate + Orthophosphate (R00508, EC 3.1.3.7). Catalysed by 3'(2'), 5'-bisphosphate nucleotidase: PMA3_00900, PMA3_11920.
- Parapyruvate <=> Pyruvate. Parapyruvate <=> 2 Pyruvate (R00008, EC 4.1.3.17). Catalysed by 4-hydroxy-4-methyl-2-oxoglutarate aldolase: PMA3_18985, PMA3_26120.
- Galactitol <=> D-Tagatose. Galactitol + NAD+ <=> D-Tagatose + NADH + H+ (R02928, EC 1.1.1.16). Catalysed by galactitol 2-dehydrogenase / sorbitol dehydrogenase: PMA3_10455.
- Raffinose <=> Melibiose. Raffinose + H2O <=> Melibiose + D-Fructose (R02410, EC 3.2.1.26). Catalysed by beta-fructofuranosidase: PMA3_22720.
- Stachyose <=> D-Gal alpha 1->6D-Gal alpha 1->6D-Glucose. Stachyose + H2O <=> D-Gal alpha 1->6D-Gal alpha 1->6D-Glucose + D-Fructose (R03635, EC 3.2.1.26). Catalysed by beta-fructofuranosidase: PMA3_22720.
- sn-Glycerol 3-phosphate <=> Glycerone phosphate. sn-Glycerol 3-phosphate + NAD+ <=> Glycerone phosphate + NADH + H+ (R00842, EC 1.1.1.94). Catalysed by glycerol-3-phosphate dehydrogenase (NAD(P)+): PMA3_05990.
- sn-Glycerol 3-phosphate <=> Glycerone phosphate. sn-Glycerol 3-phosphate + NADP+ <=> Glycerone phosphate + NADPH + H+ (R00844, EC 1.1.1.94). Catalysed by glycerol-3-phosphate dehydrogenase (NAD(P)+): PMA3_05990.
- sn-Glycerol 3-phosphate <=> Glycerol. ATP + Glycerol <=> ADP + sn-Glycerol 3-phosphate (R00847, EC 2.7.1.30). Catalysed by glycerol kinase: glpK (PMA3_23805).
- sn-Glycerol 3-phosphate <=> Glycerone phosphate. sn-Glycerol 3-phosphate + FAD <=> Glycerone phosphate + FADH2 (R00848, EC 1.1.5.3). Catalysed by glycerol-3-phosphate dehydrogenase: glpD (PMA3_23815).
- sn-Glycerol 3-phosphate <=> 1-Acyl-sn-glycerol 3-phosphate. Acyl phosphate + sn-Glycerol 3-phosphate <=> 1-Acyl-sn-glycerol 3-phosphate + Orthophosphate (R12241, EC 2.3.1.275). Catalysed by acyl phosphate:glycerol-3-phosphate acyltransferase: PMA3_27600.
- 1,2-Diacyl-sn-glycerol <=> Phosphatidate. ATP + 1,2-Diacyl-sn-glycerol <=> ADP + Phosphatidate (R02240, EC 2.7.1.107). Catalysed by diacylglycerol kinase (ATP): PMA3_05030.
- 3-(Methylthio)propanoate <=> 1,2-Dihydroxy-5-(methylthio)pent-1-en-3-one. 1,2-Dihydroxy-5-(methylthio)pent-1-en-3-one + Oxygen <=> 3-(Methylthio)propanoate + Formate + CO (R07363, EC 1.13.11.53). Catalysed by 1,2-dihydroxy-3-keto-5-methylthiopentene dioxygenase: PMA3_07890.
- 1-Aminocyclopropane-1-carboxylate <=> 2-Oxobutanoate. 1-Aminocyclopropane-1-carboxylate + H2O <=> 2-Oxobutanoate + Ammonia (R00997, EC 3.5.99.7). Catalysed by 1-aminocyclopropane-1-carboxylate deaminase: PMA3_08180.
- Ethanolamine <=> Acetaldehyde. Ethanolamine <=> Acetaldehyde + Ammonia (R00749, EC 4.3.1.7). Catalysed by ethanolamine ammonia-lyase large subunit: PMA3_26690; ethanolamine ammonia-lyase small subunit: PMA3_26695.
- CDP-diacylglycerol <=> Phosphatidylglycerophosphate. CDP-diacylglycerol + sn-Glycerol 3-phosphate <=> CMP + Phosphatidylglycerophosphate (R01801, EC 2.7.8.5). Catalysed by CDP-diacylglycerol---glycerol-3-phosphate 3-phosphatidyltransferase: PMA3_12420.
- Phosphatidylglycerophosphate <=> Phosphatidylglycerol. Phosphatidylglycerophosphate + H2O <=> Phosphatidylglycerol + Orthophosphate (R02029, EC 3.1.3.27). Catalysed by phosphatidylglycerophosphatase A: PMA3_26915.
- Cardiolipin <=> Phosphatidylglycerol. 2 Phosphatidylglycerol <=> Cardiolipin + Glycerol (R07390, EC 2.7.8.-). Catalysed by cardiolipin synthase A/B: PMA3_27035, PMA3_29895.
- Cardiolipin <=> Phosphatidylglycerol. Phosphatidylglycerol + Phosphatidylethanolamine <=> Cardiolipin + Ethanolamine (R11062, EC 2.7.8.-). Catalysed by cardiolipin synthase C: PMA3_29425.
- D-Glucose 6-phosphate <=> D-Glucose. ATP + D-Glucose <=> ADP + D-Glucose 6-phosphate (R00299, EC 2.7.1.2). Catalysed by glucokinase: PMA3_23095.
- D-Glucose 6-phosphate <=> D-Fructose 6-phosphate (R00771, EC 5.3.1.9). Catalysed by glucose-6-phosphate isomerase: PMA3_03445, PMA3_18175.
- Glutathione <=> Cys-Gly. Glutathione + H2O <=> Cys-Gly + L-Glutamate (R00494, EC 3.4.19.13). Catalysed by gamma-glutamyltranspeptidase / glutathione hydrolase: PMA3_03705, ggt (PMA3_19465).
- Cys-Gly <=> Glycine + L-Cysteine. Cys-Gly + H2O <=> L-Cysteine + Glycine (R00899, EC 3.4.11.1, 3.4.11.2). Catalysed by leucyl aminopeptidase: PMA3_04345; aminopeptidase N: pepN (PMA3_15295).
- Glutathione <=> (5-L-Glutamyl)-L-amino acid. Glutathione + L-Amino acid <=> Cys-Gly + (5-L-Glutamyl)-L-amino acid (R01262, EC 2.3.2.2). Catalysed by gamma-glutamyltranspeptidase / glutathione hydrolase: PMA3_03705, ggt.
- Glutathione <=> R-S-Glutathione. RX + Glutathione <=> Halide + R-S-Glutathione (R03522, EC 2.5.1.18). Catalysed by glutathione S-transferase: PMA3_06125, PMA3_15205, PMA3_18365, PMA3_22935, PMA3_23325, PMA3_24440, PMA3_29225, PMA3_29950.
- R-S-Glutathione <=> R-S-Cysteinylglycine. R-S-Glutathione + H2O <=> R-S-Cysteinylglycine + L-Glutamate (R03916, EC 2.3.2.2). Catalysed by gamma-glutamyltranspeptidase / glutathione hydrolase: PMA3_03705, ggt.
- R-S-Cysteinylglycine <=> S-Substituted L-cysteine. R-S-Cysteinylglycine + H2O <=> S-Substituted L-cysteine + Glycine (R04951, EC 3.4.11.1, 3.4.11.2). Catalysed by leucyl aminopeptidase: PMA3_04345; aminopeptidase N: pepN.
- Glutathione disulfide <=> Glutathione. 2 Glutathione + NADP+ <=> Glutathione disulfide + NADPH + H+ (R00115, EC 1.8.1.7). Catalysed by glutathione reductase (NADPH): PMA3_15935.
- Glutathione <=> 5-Oxoproline + Cys-Gly. Glutathione <=> Cys-Gly + 5-Oxoproline (R11861, EC 4.3.2.7). Catalysed by glutathione-specific gamma-glutamylcyclotransferase: PMA3_29065.
- Glutathione disulfide <=> Glutathione. Hydrogen peroxide + 2 Glutathione <=> Glutathione disulfide + 2 H2O (R00274, EC 1.11.1.9). Catalysed by glutathione peroxidase: PMA3_07075, PMA3_21050, PMA3_24935.
- L-Fucose <=> L-Fucono-1,5-lactone. L-Fucose + NAD+ <=> L-Fucono-1,5-lactone + NADH + H+ (R08926, EC 1.1.1.122). Catalysed by D-threo-aldose 1-dehydrogenase: PMA3_10780.
- Nitroalkane <=> Nitrite. Ethylnitronate + Oxygen + Reduced FMN <=> Acetaldehyde + Nitrite + FMN + H2O (R00025, EC 1.13.12.16). Catalysed by nitronate monooxygenase: PMA3_15980, PMA3_16770, PMA3_27410.
- Peptide <=> L-Proline. Peptide + H2O <=> L-Proline + Peptide (R00135, EC 3.4.11.5). Catalysed by proline iminopeptidase: PMA3_01310.
- (R)-Malate <=> Pyruvate. (R)-Malate + NAD+ <=> Pyruvate + CO2 + NADH + H+ (R00215, EC 1.1.1.83). Catalysed by tartrate dehydrogenase/decarboxylase / D-malate dehydrogenase: PMA3_19220.
- 4-Carboxy-4-hydroxy-2-oxoadipate <=> Oxaloacetate. 4-Carboxy-4-hydroxy-2-oxoadipate <=> Oxaloacetate + Pyruvate (R00350, EC 4.1.3.17). Catalysed by 4-hydroxy-4-methyl-2-oxoglutarate aldolase: PMA3_18985, PMA3_26120.
- 4-Hydroxy-2-oxoglutarate <=> Glyoxylate. 4-Hydroxy-2-oxoglutarate <=> Pyruvate + Glyoxylate (R00470, EC 4.1.3.42). Catalysed by 2-dehydro-3-deoxyphosphogluconate aldolase / (4S)-4-hydroxy-2-oxoglutarate aldolase: PMA3_23030.
- L-Asparagine <=> L-Aspartate. L-Asparagine + H2O <=> L-Aspartate + Ammonia (R00485, EC 3.5.1.1, 3.5.1.38). Catalysed by L-asparaginase: PMA3_03995, PMA3_29745; glutamin-(asparagin-)ase: PMA3_09280.
- Nitrile <=> Ammonia. Nitrile + 2 H2O <=> Carboxylate + Ammonia (R00540, EC 3.5.5.1). Catalysed by nitrilase: PMA3_12875, PMA3_13130, PMA3_17945.
- L-Asparagine <=> L-Aspartate. ATP + L-Aspartate + L-Glutamine + H2O <=> AMP + Diphosphate + L-Asparagine + L-Glutamate (R00578, EC 6.3.5.4). Catalysed by asparagine synthase (glutamine-hydrolysing): PMA3_06860.
- ITP <=> IMP. ITP + H2O <=> IMP + Diphosphate (R00720, EC 3.6.1.66). Catalysed by XTP/dITP diphosphohydrolase: PMA3_28480; nucleoside triphosphate diphosphatase: PMA3_05955.
- ITP <=> IDP. ATP + IDP <=> ADP + ITP (R00722, EC 2.7.4.6). Catalysed by nucleoside-diphosphate kinase: PMA3_24215.
- Ethanol <=> Acetaldehyde. Ethanol + NADP+ <=> Acetaldehyde + NADPH + H+ (R00746, EC 1.1.1.2). Catalysed by alcohol dehydrogenase (NADP+): PMA3_06765.
- Ethanol <=> Acetaldehyde. Ethanol + NAD+ <=> Acetaldehyde + NADH + H+ (R00754, EC 1.1.1.1). Catalysed by S-(hydroxymethyl)glutathione dehydrogenase / alcohol dehydrogenase: PMA3_04940, PMA3_19130; alcohol dehydrogenase: PMA3_19175, PMA3_22770; alcohol / (R,R)-butanediol / aldehyde dehydrogenase: PMA3_17320.
- Mannitol <=> D-Fructose. Mannitol + NAD+ <=> D-Fructose + NADH + H+ (R00868, EC 1.1.1.67). Catalysed by mannitol 2-dehydrogenase: PMA3_13365.
- D-Sorbitol <=> D-Fructose. D-Sorbitol + NAD+ <=> D-Fructose + NADH + H+ (R00875, EC 1.1.1.14, 1.1.1.-). Catalysed by L-iditol 2-dehydrogenase: PMA3_16775; galactitol 2-dehydrogenase / sorbitol dehydrogenase: PMA3_10455.
- D-Ribose <=> D-Ribose 5-phosphate. ATP + D-Ribose <=> ADP + D-Ribose 5-phosphate (R01051, EC 2.7.1.15). Catalysed by ribokinase: PMA3_09305.
- ADP-ribose <=> D-Ribose 5-phosphate. ADP-ribose + H2O <=> AMP + D-Ribose 5-phosphate (R01054, EC 3.6.1.13, 3.6.1.-). Catalysed by ADP-ribose diphosphatase: nudF (PMA3_01925); ADP compounds hydrolase: PMA3_00895.
- Butanal <=> Butanoyl-CoA. Butanal + CoA + NAD+ <=> Butanoyl-CoA + NADH + H+ (R01172, EC 1.2.1.10, 1.2.1.87). Catalysed by acetaldehyde dehydrogenase: PMA3_18065; acetaldehyde/propanal dehydrogenase: PMA3_11730.
- 2-Oxosuccinamate <=> Oxaloacetate. 2-Oxosuccinamate + H2O <=> Oxaloacetate + Ammonia (R00348, EC 3.5.1.3). Catalysed by omega-amidase: PMA3_24165.
- Acyl-[acyl-carrier protein] <=> trans-2,3-Dehydroacyl-[acyl-carrier protein]. Acyl-[acyl-carrier protein] + NADP+ <=> trans-2,3-Dehydroacyl-[acyl-carrier protein] + NADPH + H+ (R01404, EC 1.3.1.10). Catalysed by enoyl-[acyl-carrier protein] reductase I: PMA3_15415.
- 5-Methylcytosine <=> Thymine. 5-Methylcytosine + H2O <=> Thymine + Ammonia (R01411, EC 3.5.4.1). Catalysed by cytosine/creatinine deaminase: PMA3_19970.
- Cob(I)alamin <=> Cobamide coenzyme. ATP + Cob(I)alamin <=> Triphosphate + Cobamide coenzyme (R01492, EC 2.5.1.17). Catalysed by cob(I)alamin adenosyltransferase: PMA3_23315; cob(I)alamin adenosyltransferase: PMA3_21110.
- 2-Amino-2-deoxy-D-gluconate <=> 2-Dehydro-3-deoxy-D-gluconate. 2-Amino-2-deoxy-D-gluconate <=> 2-Dehydro-3-deoxy-D-gluconate + Ammonia (R01544, EC 4.3.1.9). Catalysed by glucosaminate ammonia-lyase: PMA3_24915.
- Deoxycytidine <=> dCMP. dCMP + H2O <=> Deoxycytidine + Orthophosphate (R01664, EC 3.1.3.5). Catalysed by 5'-nucleotidase: PMA3_07650; 5'/3'-nucleotidase: PMA3_04960.
- Pyridoxal <=> Pyridoxine. Pyridoxine + NADP+ <=> Pyridoxal + NADPH + H+ (R01708, EC 1.1.1.65). Catalysed by pyridoxine 4-dehydrogenase: PMA3_00665.
- Pyridoxal <=> Pyridoxamine. Pyridoxamine + H2O + Oxygen <=> Pyridoxal + Ammonia + Hydrogen peroxide (R01710, EC 1.4.3.5). Catalysed by pyridoxamine 5'-phosphate oxidase: PMA3_05255, PMA3_16240.
- Pyridoxal <=> Pyridoxine. Pyridoxine + Oxygen <=> Pyridoxal + Hydrogen peroxide (R01711, EC 1.4.3.5). Catalysed by pyridoxamine 5'-phosphate oxidase: PMA3_05255, PMA3_16240.
- (R)-S-Lactoylglutathione <=> (R)-Lactate. (R)-S-Lactoylglutathione + H2O <=> Glutathione + (R)-Lactate (R01736, EC 3.1.2.6). Catalysed by hydroxyacylglutathione hydrolase: PMA3_03965, PMA3_15380.
- 2-Keto-D-gluconic acid <=> D-Gluconic acid. D-Gluconic acid + NADP+ <=> 2-Keto-D-gluconic acid + NADPH + H+ (R01739, EC 1.1.1.215). Catalysed by glyoxylate/hydroxypyruvate/2-ketogluconate reductase: PMA3_14375, PMA3_24705.
- O-Acetyl-L-homoserine <=> L-Homoserine. Acetyl-CoA + L-Homoserine <=> CoA + O-Acetyl-L-homoserine (R01776, EC 2.3.1.31). Catalysed by homoserine O-acetyltransferase/O-succinyltransferase: metX.
- Quinate <=> 3-Dehydroquinate. Quinate + NAD+ <=> 3-Dehydroquinate + NADH + H+ (R01872, EC 1.1.1.24). Catalysed by quinate/shikimate dehydrogenase (NAD+): PMA3_02960.
- Quinate <=> 3-Dehydroquinate. Quinate + PQQ <=> PQQH2 + 3-Dehydroquinate (R01873, EC 1.1.5.8). Catalysed by quinate dehydrogenase (quinone): PMA3_27675.
- O-Acetyl-L-homoserine <=> L-Homocysteine. O-Acetyl-L-homoserine + Thiosulfate + Thioredoxin + H+ <=> L-Homocysteine + Sulfite + Thioredoxin disulfide + Acetate (R02026). Catalysed by cystathionine gamma-synthase: PMA3_26380.
- Imidazole-4-acetaldehyde <=> Imidazole-4-acetate. Imidazole-4-acetaldehyde + NAD+ + H2O <=> Imidazole-4-acetate + NADH + H+ (R04065, EC 1.2.1.3). Catalysed by aldehyde dehydrogenase (NAD+): PMA3_26270.
- N-Methylhistamine <=> Methylimidazole acetaldehyde. N-Methylhistamine + H2O + Oxygen <=> Methylimidazole acetaldehyde + Ammonia + Hydrogen peroxide (R04674, EC 1.4.3.4). Catalysed by monoamine oxidase: PMA3_28285.
- Mannitol <=> D-Mannitol 1-phosphate. D-Mannitol 1-phosphate + H2O <=> Mannitol + Orthophosphate (R02167, EC 3.1.3.22). Catalysed by mannitol-1-/sugar-/sorbitol-6-phosphatase: PMA3_10700.
- (S)-Lactaldehyde <=> (S)-Lactate. (S)-Lactaldehyde + NAD+ + H2O <=> (S)-Lactate + NADH + H+ (R01446, EC 1.2.1.22). Catalysed by lactaldehyde dehydrogenase / glycolaldehyde dehydrogenase: PMA3_10145.
- Nicotinamide-beta-riboside <=> Nicotinamide D-ribonucleotide. Nicotinamide D-ribonucleotide + H2O <=> Nicotinamide-beta-riboside + Orthophosphate (R02323, EC 3.1.3.5). Catalysed by 5'-nucleotidase: PMA3_07650; 5'/3'-nucleotidase: PMA3_04960.
- Nicotinamide D-ribonucleotide <=> NAD+. NAD+ + H2O <=> AMP + Nicotinamide D-ribonucleotide (R00103, EC 3.6.1.22, 3.6.1.9). Catalysed by NAD+ diphosphatase: PMA3_14875; nucleoside triphosphate diphosphatase: PMA3_05955.
- Nicotinamide D-ribonucleotide <=> NAD+. ATP + Nicotinamide D-ribonucleotide <=> Diphosphate + NAD+ (R00137, EC 2.7.7.18). Catalysed by nicotinate-nucleotide adenylyltransferase: PMA3_26590.
- Nicotinamide D-ribonucleotide <=> Nicotinate D-ribonucleotide. Nicotinamide D-ribonucleotide + H2O <=> Nicotinate D-ribonucleotide + Ammonia (R02322, EC 3.5.1.42). Catalysed by nicotinamide-nucleotide amidase: PMA3_04990, PMA3_13815.
- L-Rhamnonate <=> 2-Dehydro-3-deoxy-L-rhamnonate. L-Rhamnonate <=> 2-Dehydro-3-deoxy-L-rhamnonate + H2O (R03774, EC 4.2.1.90). Catalysed by L-rhamnonate dehydratase: PMA3_10155.
- Deoxyuridine <=> dUMP. dUMP + H2O <=> Deoxyuridine + Orthophosphate (R02102, EC 3.1.3.5). Catalysed by 5'-nucleotidase: PMA3_07650; 5'/3'-nucleotidase: PMA3_04960.
- (R)-S-Lactoylglutathione <=> Methylglyoxal. (R)-S-Lactoylglutathione <=> Glutathione + Methylglyoxal (R02530, EC 4.4.1.5). Catalysed by lactoylglutathione lyase: PMA3_15910, PMA3_16085.
- 2-Keto-D-gluconic acid <=> 6-Phospho-2-dehydro-D-gluconate. ATP + 2-Keto-D-gluconic acid <=> ADP + 6-Phospho-2-dehydro-D-gluconate (R02658, EC 2.7.1.13). Catalysed by dehydrogluconokinase: PMA3_15835.
- 6-Phospho-2-dehydro-D-gluconate <=> 6-Phospho-D-gluconate. 6-Phospho-D-gluconate + NAD+ <=> 6-Phospho-2-dehydro-D-gluconate + NADH + H+ (R02032, EC 1.1.1.43). Catalysed by phosphogluconate 2-dehydrogenase: PMA3_15845.
- 6-Phospho-2-dehydro-D-gluconate <=> 6-Phospho-D-gluconate. 6-Phospho-D-gluconate + NADP+ <=> 6-Phospho-2-dehydro-D-gluconate + NADPH + H+ (R02034, EC 1.1.1.43). Catalysed by phosphogluconate 2-dehydrogenase: PMA3_15845.
- beta-D-Fructose 6-phosphate <=> alpha-D-Glucose 6-phosphate. alpha-D-Glucose 6-phosphate <=> beta-D-Fructose 6-phosphate (R02740, EC 5.3.1.9). Catalysed by glucose-6-phosphate isomerase: PMA3_03445, PMA3_18175.
- 2-Deoxy-D-ribose 5-phosphate <=> Deoxyribose. 2-Deoxy-D-ribose 5-phosphate + ADP <=> Deoxyribose + ATP (R02750, EC 2.7.1.15). Catalysed by ribokinase: PMA3_09305.
- 3-Oxoacyl-[acyl-carrier protein] <=> (3R)-3-Hydroxyacyl-[acyl-carrier protein]. (3R)-3-Hydroxyacyl-[acyl-carrier protein] + NADP+ <=> 3-Oxoacyl-[acyl-carrier protein] + NADPH + H+ (R02767, EC 1.1.1.100). Catalysed by 3-oxoacyl-[acyl-carrier protein] reductase: fabG, PMA3_11775, PMA3_11850, PMA3_14155, PMA3_14390, PMA3_14645, PMA3_14650, PMA3_20540, PMA3_26300.
- (3R)-3-Hydroxyacyl-[acyl-carrier protein] <=> trans-2,3-Dehydroacyl-[acyl-carrier protein]. (3R)-3-Hydroxyacyl-[acyl-carrier protein] <=> trans-2,3-Dehydroacyl-[acyl-carrier protein] + H2O (R10208, EC 4.2.1.59). Catalysed by 3-hydroxyacyl-[acyl-carrier protein] dehydratase / trans-2-decenoyl-[acyl-carrier protein] isomerase: PMA3_05975; 3-hydroxyacyl-[acyl-carrier-protein] dehydratase: PMA3_04875.
- UDP-N-acetylmuramoyl-L-alanine <=> UDP-N-acetylmuramoyl-L-alanyl-D-glutamate. ATP + UDP-N-acetylmuramoyl-L-alanine + D-Glutamate <=> ADP + Orthophosphate + UDP-N-acetylmuramoyl-L-alanyl-D-glutamate (R02783, EC 6.3.2.9). Catalysed by UDP-N-acetylmuramoylalanine--D-glutamate ligase: murD (PMA3_04130).
